One carbon pool by folate in an organism or community that the file does not name
Subsystem of Pseudomonas_E_iridis_S35_bc30_testmultiplegenomes (TheMEMOLab/SalmonMicrobialGenomeAtlas_SMGA), a genome-scale metabolic model of an organism or community that the file does not name. It holds 8 reactions and 9 genes.
The model file names no subsystems; reactions are grouped by the subsystem or pathway that their identifiers have in BiGG, VMH, KEGG or MetaCyc, so a group may be only a fragment of its pathway.

reaction | equation | compartment | EC | gene rule | PMID
R_rxn00686: 5 6 7 8 tetrahydrofolate NADP plus oxidoreductase | Nicotinamide adenine dinucleotide phosphate + 5,6,7,8-Tetrahydrofolate ⇌ H+ + Nicotinamide adenine dinucleotide phosphate - reduced + 7,8-Dihydrofolate | cytosol | 1.5.1.3 | Pseudomonas_E_iridis_S35_bc30__testmultiplegenomes.RAST.CDS.4610 or Pseudomonas_E_iridis_S35_bc30__testmultiplegenomes.RAST.CDS.112 | -
R_rxn01602: dihydrofolate NADP plus oxidoreductase | Nicotinamide adenine dinucleotide phosphate + 7,8-Dihydrofolate ⇌ H+ + Nicotinamide adenine dinucleotide phosphate - reduced + Folate | cytosol | 1.5.1.3 | Pseudomonas_E_iridis_S35_bc30__testmultiplegenomes.RAST.CDS.4610 or Pseudomonas_E_iridis_S35_bc30__testmultiplegenomes.RAST.CDS.112 | -
R_rxn00910: 5 methyltetrahydrofolate NADP plus oxidoreductase | Nicotinamide adenine dinucleotide phosphate + 5-Methyltetrahydrofolate ⇌ H+ + Nicotinamide adenine dinucleotide phosphate - reduced + 5,10-Methylenetetrahydrofolate | cytosol | 1.5.1.20 | Pseudomonas_E_iridis_S35_bc30__testmultiplegenomes.RAST.CDS.194 | -
R_rxn00907: 5 10 methylenetetrahydrofolate NADP plus oxidoreductase | Nicotinamide adenine dinucleotide phosphate + 5,10-Methylenetetrahydrofolate ⇌ Nicotinamide adenine dinucleotide phosphate - reduced + 5,10-Methenyltetrahydrofolate | cytosol | 1.5.1.5 | Pseudomonas_E_iridis_S35_bc30__testmultiplegenomes.RAST.CDS.1872 | -
R_rxn01211: 5 10 Methenyltetrahydrofolate 5 hydrolase decyclizing | H2O + 5,10-Methenyltetrahydrofolate ⇌ H+ + 10-Formyltetrahydrofolate | cytosol | 3.5.4.9 | Pseudomonas_E_iridis_S35_bc30__testmultiplegenomes.RAST.CDS.1872 | -
R_rxn01652: S Aminomethyldihydrolipoylprotein 6S tetrahydrofolate aminomethyltransferase ammonia forming | H2O + 5,10-Methenyltetrahydrofolate ⇌ H+ + 5-Formyltetrahydrofolate | cytosol | 2.1.2.10 | Pseudomonas_E_iridis_S35_bc30__testmultiplegenomes.RAST.CDS.271 or Pseudomonas_E_iridis_S35_bc30__testmultiplegenomes.RAST.CDS.605 or Pseudomonas_E_iridis_S35_bc30__testmultiplegenomes.RAST.CDS.5579 | -
R_rxn01653: 5 Formyltetrahydrofolate cyclo ligase ADP forming | ATP + 5-Formyltetrahydrofolate → ADP + Phosphate + 5,10-Methenyltetrahydrofolate | cytosol | 6.3.3.2 | Pseudomonas_E_iridis_S35_bc30__testmultiplegenomes.RAST.CDS.37 | -
R_rxn03005: R04326 | 2 H+ + 5,6,7,8-Tetrahydrofolate + N2-Formyl-N1-(5-phospho-D-ribosyl)glycinamide ⇌ H2O + 5,10-Methenyltetrahydrofolate + N1-(5-Phospho-D-ribosyl)glycinamide | cytosol | 2.1.2.2 | Pseudomonas_E_iridis_S35_bc30__testmultiplegenomes.RAST.CDS.3863 | -

Genes: Pseudomonas_E_iridis_S35_bc30__testmultiplegenomes.RAST.CDS.4610, Pseudomonas_E_iridis_S35_bc30__testmultiplegenomes.RAST.CDS.112, Pseudomonas_E_iridis_S35_bc30__testmultiplegenomes.RAST.CDS.1872, Pseudomonas_E_iridis_S35_bc30__testmultiplegenomes.RAST.CDS.194, Pseudomonas_E_iridis_S35_bc30__testmultiplegenomes.RAST.CDS.271, Pseudomonas_E_iridis_S35_bc30__testmultiplegenomes.RAST.CDS.605, Pseudomonas_E_iridis_S35_bc30__testmultiplegenomes.RAST.CDS.5579, Pseudomonas_E_iridis_S35_bc30__testmultiplegenomes.RAST.CDS.37, Pseudomonas_E_iridis_S35_bc30__testmultiplegenomes.RAST.CDS.3863